One subsystem of P. pastoris model iMT1026 v3 (ymorningrock/ferulic-acid-tolerance), a genome-scale metabolic model of Komagataella phaffii GS115: 23 reactions and 26 genes.

- CoA + ATP + Acetate → Acetyl-CoA + Diphosphate + AMP in the peroxisome. acetyl-CoA synthetase (EC 6.2.1.1), encoded by PAS_chr2-1_0767.
- H2O + NADP + Acetaldehyde → 2 H+ + NADPH + Acetate in the mitochondria. aldehyde dehydrogenase (acetylaldehyde, NADP), mitochondrial (EC 1.2.1.4), encoded by PAS_chr2-1_0506 or PAS_chr3_0987 or PAS_chr4_0043 or PAS_chr4_0470.
- ATP + CoA + Acetate → Diphosphate + AMP + Acetyl-CoA in the mitochondria. acetyl-CoA synthetase (EC 6.2.1.1), encoded by PAS_chr2-1_0767.
- H2O + Acetyl-CoA → H+ + CoA + Acetate in the mitochondria. acetyl-CoA hydrolase, mitochondrial (irreversible) (EC 3.1.2.1), encoded by PAS_chr3_0253.
- H2O + Acetyl-CoA + 2-Oxoglutarate → H+ + CoA + Homocitrate in the mitochondria. homocitrate synthase (EC 2.3.3.14), encoded by PAS_chr1-4_0421 or PAS_chr1-1_0313.
- H2O + 2-Oxoglutarate + Acetyl-CoA → H+ + CoA + Homocitrate in the nucleus. homocitrate synthase (EC 4.1.3.21), encoded by PAS_chr1-1_0313.
- CoA + Acetoacetyl-CoA → 2 Acetyl-CoA in the peroxisome. acetyl-CoA C-acetyltransferase, mitochondrial (EC 2.3.1.9), no gene assigned.
- NAD+ + L-Malate → CO2 + NADH + Pyruvate in the cytosol. malic enzyme (NAD) (EC 1.1.1.38), encoded by PAS_chr3_0181.
- H+ + Pyruvate + Acetaldehyde → CO2 + (R)-Acetoin in the cytosol. pyruvate decarboxylase (acetoin-forming), encoded by PAS_chr3_0188.
- H+ + Pyruvate → CO2 + Acetaldehyde in the cytosol. pyruvate decarboxylase (EC 4.1.1.1), encoded by PAS_chr3_0188 or PAS_chr1-1_0394.
- H2O + NADP + Acetaldehyde → 2 H+ + NADPH + Acetate in the cytosol. aldehyde dehydrogenase (acetaldehyde, NADP) (EC 1.2.1.4), encoded by PAS_chr2-1_0506 or PAS_chr3_0987 or PAS_chr4_0043 or PAS_chr4_0470.
- ATP + CoA + Acetate → Diphosphate + AMP + Acetyl-CoA in the cytosol. acetyl-CoA synthetase (EC 6.2.1.1), encoded by PAS_chr3_0403 or PAS_chr2-1_0767.
- H2O + Acetyl-CoA → H+ + CoA + Acetate in the cytosol. acetyl-CoA hydrolase (EC 3.1.2.1), encoded by PAS_chr3_0253.
- H2O + NAD+ + Acetaldehyde → 2 H+ + NADH + Acetate in the cytosol. aldehyde dehydrogenase (acetaldehyde, NAD) (EC 1.2.1.3), encoded by PAS_chr2-1_0453.
- NAD+ + Ethanol ⇌ H+ + NADH + Acetaldehyde in the cytosol. alcohol dehydrogenase (ethanol) (EC 1.1.1.1), encoded by PAS_chr3_0006 or PAS_chr1-1_0357 or PAS_chr4_0576.
- 2 Ferricytochrome c + L-Lactate → 2 H+ + Pyruvate + 2 Ferrocytochrome C in the mitochondria. L-Lactate dehydrogenase, mitochondrial (EC 1.1.2.3), encoded by PAS_chr3_0674 or PAS_chr3_1021.
- H+ + Thiamine diphosphate + Pyruvate → CO2 + 2-(alpha-Hydroxyethyl)thiamine diphosphate in the mitochondria. pyruvate dehydrogenase (lipoamide) (EC 1.2.4.1), encoded by PAS_chr1-1_0050 and PAS_chr1-1_0202 and PAS_chr1-4_0593 and PAS_chr2-2_0294 and PAS_chr1-4_0254.
- 2-(alpha-Hydroxyethyl)thiamine diphosphate + Lipoamide → H+ + Thiamine diphosphate + [Dihydrolipoyllysine-residue acetyltransferase] S-acetyldihydrolipoyllysine in the mitochondria. pyruvate dehydrogenase (lipoamide) (EC 1.2.4.1), encoded by PAS_chr1-1_0050 and PAS_chr1-1_0202 and PAS_chr1-4_0593 and PAS_chr2-2_0294 and PAS_chr1-4_0254.
- H+ + CoA + [Dihydrolipoyllysine-residue acetyltransferase] S-acetyldihydrolipoyllysine → Acetyl-CoA + Dihydrolipoamide in the mitochondria. pyruvate dehydrogenase (dihydrolipoamide) reversible (EC 2.3.1.12), encoded by PAS_chr1-1_0050 and PAS_chr1-1_0202 and PAS_chr1-4_0593 and PAS_chr2-2_0294 and PAS_chr1-4_0254.
- H2O + NAD+ + Acetaldehyde → 2 H+ + NADH + Acetate in the mitochondria. aldehyde dehydrogenase (acetylaldehyde, NAD), mitochondrial (EC 1.2.1.3), encoded by PAS_chr2-1_0506 or PAS_chr3_0987 or PAS_chr4_0043 or PAS_chr4_0470.
- 2 Ferricytochrome c + D-Lactate → 2 H+ + Pyruvate + 2 Ferrocytochrome C in the mitochondria. D-lactate dehydrogenase, mitochondrial (EC 1.1.2.3), encoded by PAS_chr3_0674 or PAS_chr3_1021 or PAS_chr4_0018.
- 2 Ferricytochrome c [mitochondria] + L-Lactate [cytosol] → 2 H+ [cytosol] + 2 Ferrocytochrome C [mitochondria] + Pyruvate [cytosol]. L-Lactate dehydrogenase, cytosolic/mitochondrial (EC 1.1.2.3), encoded by PAS_chr4_0018 or PAS_chr4_0272.
- H+ + NADH + Acetaldehyde → NAD+ + Ethanol in the mitochondria. alcohol dehydrogenase, reverse rxn (acetaldehyde -> ethanol), mitochondrial (EC 1.1.1.1), encoded by PAS_chr2-1_0472.

Genes: PAS_chr2-1_0767, PAS_chr2-1_0506, PAS_chr3_0987, PAS_chr4_0043, PAS_chr4_0470, PAS_chr1-1_0313, PAS_chr3_0253, PAS_chr3_0188, PAS_chr2-1_0453, PAS_chr3_0181, PAS_chr1-1_0050, PAS_chr1-1_0202, PAS_chr1-4_0593, PAS_chr2-2_0294, PAS_chr1-4_0254, PAS_chr3_0674, PAS_chr3_1021, PAS_chr3_0403, PAS_chr3_0006, PAS_chr1-1_0357, PAS_chr4_0576, PAS_chr4_0018, PAS_chr1-4_0421, PAS_chr1-1_0394, PAS_chr4_0272, PAS_chr2-1_0472

Subsystem: Pyruvate Metabolism